UTP and CTP dephosphorylation I in an organism or community that the file does not name
Subsystem of EL (cumbof/muODE), a genome-scale metabolic model of an organism or community that the file does not name. It holds 3 reactions and 2 genes.

reaction | equation | compartment | EC | gene rule | PMID
ATP phosphohydrolase (protein-secreting) | H2O + ATP → H+ + ADP + Phosphate | cytosol | 7.1.2.2 | CP001726_1_1042 | -
UTP:ammonia ligase(ADP-forming) | NH3 + ATP + UTP → 2 H+ + ADP + Phosphate + CTP | cytosol | 6.3.4.2 | CP001726_1_2101 | -
UTP:L-glutamine amido-ligase (ADP-forming) | H2O + ATP + UTP + L-Glutamine → 2 H+ + ADP + Phosphate + L-Glutamate + CTP | cytosol | 6.3.4.2 | CP001726_1_2101 | -